acetylene degradation in an organism or community that the file does not name
Subsystem of GCA_029023785.1 (dienerlab/2026_strain_course), a genome-scale metabolic model of an organism or community that the file does not name. It holds 23 reactions and 7 genes.

reaction | equation | compartment | EC | gene rule | PMID
ATP:acetate phosphotransferase | ATP + Acetate <-> ADP + Acetylphosphate | cytosol | 2.7.2.1 | CP118955_1_2131 | -
acetyl-CoA:phosphate acetyltransferase | Phosphate + Acetyl-CoA <-> CoA + Acetylphosphate | cytosol | 2.3.1.8 | CP118955_1_584 | -
Ethanol:NAD+ oxidoreductase | NAD + Ethanol <-> H+ + NADH + Acetaldehyde | cytosol | 1.1.1.1 | CP118955_1_201 or CP118955_1_213 or CP118955_1_278 | -
acetaldehyde:NAD+ oxidoreductase (CoA-acetylating) | NAD + CoA + Acetaldehyde <-> H+ + NADH + Acetyl-CoA | cytosol | 1.2.1.10 | CP118955_1_201 | -
Glycerol:NAD+ oxidoreductase | NAD + Glycerol <-> H+ + NADH + D-Glyceraldehyde | cytosol | 1.1.1.1 | CP118955_1_1575 or CP118955_1_201 or CP118955_1_213 or CP118955_1_269 or CP118955_1_278 | -
butanal:NAD+ oxidoreductase (CoA-acylating) | NAD + CoA + Butanal <-> H+ + NADH + Butyryl-CoA | cytosol | 1.2.1.10 | CP118955_1_201 | -
ATP:propanoate phosphotransferase | ATP + Propionate <-> ADP + Propionyl phosphate | cytosol | 2.7.2.15, 2.7.2.1 | CP118955_1_2131 | -
Retinol:NAD+ oxidoreductase | NAD + Retinol <-> H+ + NADH + Retinal | cytosol | 1.1.1.1 | CP118955_1_201 or CP118955_1_213 or CP118955_1_278 | -
(R)-Mevalonate:NAD+ oxidoreductase | NADH + Mevaldate -> NAD + Mevalonic acid | cytosol | 1.1.1.1 | CP118955_1_201 or CP118955_1_213 or CP118955_1_278 | -
Propane-1,3-diol:NAD+ 1-oxidoreductase | H+ + NADH + Propanal <-> NAD + Optal | cytosol | 1.1.1.1 | CP118955_1_201 or CP118955_1_213 or CP118955_1_278 | -
Phenylethylalcohol:NAD+ oxidoreductase | NAD + 2-phenylethanol <-> H+ + NADH + alpha-Tolualdehyde | cytosol | 1.1.1.1 | CP118955_1_201 or CP118955_1_213 or CP118955_1_278 | -
4-Hydroxyphenylethanol:NAD+ oxidoreductase | NAD + Tyrosol <-> H+ + NADH + 4-Hydroxyphenylacetaldehyde | cytosol | 1.1.1.1 | CP118955_1_201 or CP118955_1_213 or CP118955_1_278 | -
rxn03282 | NAD + 5beta-Cholestane-3alpha,7alpha,26-triol <-> H+ + NADH + 3alpha,7alpha-Dihydroxy-5beta-cholestan-26-al | cytosol | 1.1.1.1 | CP118955_1_201 or CP118955_1_213 or CP118955_1_278 | -
3,4-Dihydroxyphenylethyleneglycol:NAD+ oxidoreductase | NAD + 3,4-Dihydroxyphenylethyleneglycol <-> H+ + NADH + 3,4-Dihydroxymandelaldehyde | cytosol | 1.1.1.1 | CP118955_1_201 or CP118955_1_213 or CP118955_1_278 | -
3-Methylbutanol:NAD(P) oxidoreductase | NAD + Isoamyl alcohol <-> H+ + NADH + 3-Methylbutanal | cytosol | 1.1.1.1 | CP118955_1_201 or CP118955_1_213 or CP118955_1_278 | -
1-hydroxymethylnaphthalene:NAD+ oxidoreductase | NAD + 1-Naphthalenemethanol <-> H+ + NADH + 1-Naphthaldehyde | cytosol | 1.1.1.1 | CP118955_1_201 or CP118955_1_213 or CP118955_1_278 | -
(2-naphthyl)methanol:NAD+ oxidoreductase | NAD + (2-Naphthyl)methanol <-> H+ + NADH + 2-Naphthaldehyde | cytosol | 1.1.1.1 | CP118955_1_201 or CP118955_1_213 or CP118955_1_278 | -
Trichloroethanol:NAD+ oxidoreductase | H+ + NADH + Chloral hydrate -> H2O + NAD + Trichloroethanol | cytosol | 1.1.1.1 | CP118955_1_201 or CP118955_1_213 or CP118955_1_278 | -
alcophosphamide:NAD+ oxidoreductase | H+ + NADH + Aldophosphamide <-> NAD + Alcophosphamide | cytosol | 1.1.1.1 | CP118955_1_201 or CP118955_1_213 or CP118955_1_278 | -
2-phenyl-1,3-propanediol monocarbamate:NAD+ oxidoreductase | NAD + 2-Phenyl-1,3-propanediol monocarbamate <-> H+ + NADH + 3-Carbamoyl-2-phenylpropionaldehyde | cytosol | 1.1.1.1 | CP118955_1_201 or CP118955_1_213 or CP118955_1_278 | -
4-hydroxy-5-phenyltetrahydro-1,3-oxazin-2-one:NAD+ oxidoreductase | NAD + 4-Hydroxy-5-phenyltetrahydro-1,3-oxazin-2-one <-> H+ + NADH + 5-Phenyl-1,3-oxazinane-2,4-dione | cytosol | 1.1.1.1 | CP118955_1_201 or CP118955_1_213 or CP118955_1_278 | -
trans-3-Chloro-2-propene-1-ol:NAD+ oxidoreductase | NAD + trans-3-Chloro-2-propene-1-ol <-> H+ + NADH + 3-Chloroallyl aldehyde | cytosol | 1.1.1.1 | CP118955_1_201 or CP118955_1_213 or CP118955_1_278 | -
cis-3-Chloro-2-propene-1-ol:NAD+ oxidoreductase | NAD + cis-3-Chloro-2-propene-1-ol <-> H+ + NADH + cis-3-Chloroallyl aldehyde | cytosol | 1.1.1.1 | CP118955_1_201 or CP118955_1_213 or CP118955_1_278 | -